Path2Models BMID000000142442: Reactions with no subsystem
Organism: Bacillus anthracis str. H9401
23 reactions and 52 genes.

1. succinate:acceptor oxidoreductase (MNXR56677_i), EC 1.3.99.1
   AH2 + fumarate(2-) ⇌ succinate(2-) + an oxidized electron acceptor  (intracellular)
   Genes: H9401_4536 or H9401_4537 or H9401_4538

2. R02508 (MNXR15065_i), EC 2.5.1.48
   H(+) + succinate(2-) + cystathionine ⇌ L-cysteine zwitterion + O-succinyl-L-homoserinate(1-)  (intracellular)
   Genes: H9401_4273

3. O3-acetyl-L-serine:thiosulfate 2-amino-2-carboxyethyltransferase (reducing, L-cysteine-forming) (MNXR15807_i), EC 2.5.1.47, 2.5.1.49, 4.2.99.8
   H(+) + thioredoxin + trioxidosulfanidosulfate(1-) + O-acetyl-L-serine zwitterion ⇌ thioredoxin disulfide + acetate + L-cysteine zwitterion + HSO(3)(-)  (intracellular)
   Genes: H9401_0063 or H9401_1731 or H9401_4390 or H9401_5398

4. citrate oxaloacetate-lyase (forming acetate from the pro-S carboxymethyl group of citrate) (MNXR1171_i), EC 4.1.3.6
   citrate ⇌ acetate + oxaloacetate  (intracellular)
   Genes: H9401_2228 or H9401_4617

5. methanol:hydrogen-peroxide oxidoreductase (MNXR4427_i), EC 1.11.1.21, 1.11.1.6, 1.11.1.7
   2 H2O + formaldehyde ⇌ methanol + hydrogen peroxide  (intracellular)
   Genes: H9401_0806 or H9401_1093 or H9401_2890 or H9401_3018

6. Cystathionine L-homocysteine-lyase (deaminating) (MNXR14767_i), EC 4.4.1.8
   H2O + cystathionine ⇌ homocysteine zwitterion + NH4(+) + pyruvate  (intracellular)
   Genes: H9401_4274 or H9401_4389 or H9401_4905

7. 2-Acetolactate pyruvate-lyase (carboxylating) (MNXR56370_i), EC 2.2.1.6
   pyruvate + 2-Hydroxyethyl-ThPP ⇌ H(+) + 2-acetyllactate + Thiamine diphosphate  (intracellular)
   Genes: H9401_0825 or H9401_1329 or H9401_1330 or H9401_1748 or H9401_1749

8. pyruvate:NAD+ 2-oxidoreductase (CoA-acetylating) (MNXR4132_i), EC 1.2.1.-, 1.2.1.51, 1.2.4.1, 1.8.1.4, 2.3.1.12
   CoA + pyruvate + NAD(+) ⇌ NADH(2-) + CO(2) + acetyl-CoA(4-)  (intracellular)
   Genes: H9401_0482 or H9401_2643 or H9401_2645 or H9401_2646 or H9401_2647 or H9401_3986 or H9401_3987 or H9401_3988 or H9401_3989 or H9401_4181

9. Acetyl-CoA:carbon-dioxide ligase (ADP-forming) (MNXR48676_i), EC 6.4.1.2
   acetyl-CoA(4-) + Carboxybiotin-carboxyl-carrier protein ⇌ malonyl-CoA(5-) + Holo-[carboxylase]  (intracellular)
   Genes: H9401_2424 or H9401_2425 or H9401_4202 or H9401_4203 or H9401_4623 or H9401_4624

10. biotin-carboxyl-carrier-protein:carbon-dioxide ligase (ADP-forming) (MNXR48675_i), EC 6.3.4.14
   ATP + bicarbonate + Holo-[carboxylase] ⇌ Carboxybiotin-carboxyl-carrier protein + ADP + phosphate  (intracellular)
   Genes: H9401_2424 or H9401_4202 or H9401_2425 or H9401_4203 or H9401_4623 or H9401_4624

11. 3-methyl-2-oxobutanoate:[dihydrolipoyllysine-residue (2-methylpropanoyl)transferase] lipoyllysine 2-oxidoreductase (decarboxylating, acceptor-2-methylpropanoylating) (MNXR48459_i), EC 1.2.4.4
   H(+) + 3-methyl-2-oxobutanoate + Enzyme N6-(lipoyl)lysine ⇌ CO(2) + [Dihydrolipoyllysine-residue (2-methylpropanoyl)transferase] S-(2-methylpropanoyl)dihydrolipoyllysine  (intracellular)
   Genes: H9401_4179 or H9401_4180

12. (S)-3-Methyl-2-oxopentanoate:[dihydrolipoyllysine-residue (2-methylpropanoyl)transferase] lipoyllysine 2-oxidoreductase (decarboxylating, acceptor-2-methylpropanoylating) (MNXR48658_i), EC 1.2.4.4
   H(+) + (S)-3-methyl-2-oxovalerate + Enzyme N6-(lipoyl)lysine ⇌ CO(2) + [Dihydrolipoyllysine-residue (2-methylpropanoyl)transferase] S-(2-methylbutanoyl)dihydrolipoyllysine  (intracellular)
   Genes: H9401_4179 or H9401_4180

13. 4-methyl-2-oxopentanoate:[dihydrolipoyllysine-residue (2-methylpropanoyl)transferase] lipoyllysine 2-oxidoreductase (decarboxylating, acceptor-2-methylpropanoylating) (MNXR48460_i), EC 1.2.4.4
   H(+) + 4-methyl-2-oxopentanoate + Enzyme N6-(lipoyl)lysine ⇌ CO(2) + [Dihydrolipoyllysine-residue (2-methylpropanoyl)transferase] S-(3-methylbutanoyl)dihydrolipoyllysine  (intracellular)
   Genes: H9401_4179 or H9401_4180

14. 2-Oxoglutarate dehydrogenase complex (MNXR595_i), EC 1.2.1.52, 1.2.4.2, 1.8.1.4, 2.3.1.61
   CoA + 2-oxoglutarate + NAD(+) ⇌ NADH(2-) + CO(2) + succinyl-CoA(5-)  (intracellular)
   Genes: H9401_1192 or H9401_1193 or H9401_2643 or H9401_3723 or H9401_3724 or H9401_3986 or H9401_4181

15. 2-oxoglutarate:[dihydrolipoyllysine-residue succinyltransferase]-lipoyllysine 2-oxidoreductase (decarboxylating, acceptor-succinylating) (MNXR48458_i), EC 1.2.4.2
   2 H(+) + 2-oxoglutarate + Enzyme N6-(lipoyl)lysine ⇌ CO(2) + [Dihydrolipoyllysine-residue succinyltransferase] S-succinyldihydrolipoyllysine  (intracellular)
   Genes: H9401_1192 or H9401_1193 or H9401_2643 or H9401_3723 or H9401_3724 or H9401_3986 or H9401_4181

16. R09094 (MNXR55423_i)
   H(+) + formate ⇌ CO(2) + H2  (intracellular)
   Genes: H9401_0560 or H9401_3452

17. RXN-13158.c (MNXR5662_i), EC 1.1.1.85
   NAD(+) + (2R,3S)-3-isopropylmalate(2-) ⇌ NADH(2-) + CO(2) + 4-methyl-2-oxopentanoate  (intracellular)
   Genes: H9401_1333

18. L-Histidinol:NAD+ oxidoreductase (MNXR2968_i), EC 1.1.1.23
   3 H(+) + 2 NADH(2-) + L-histidine zwitterion ⇌ L-histidinol(1+) + H2O + 2 NAD(+)  (intracellular)
   Genes: H9401_1338

19. citrate hydroxymutase (MNXR30608_i), EC 4.2.1.3
   isocitrate(3-) ⇌ citrate  (intracellular)
   Genes: H9401_3495

20. 3-isopropylmalate dehydratase (MNXR6217_i), EC 4.2.1.33
   (2S)-2-isopropylmalate(2-) ⇌ (2R,3S)-3-isopropylmalate(2-)  (intracellular)
   Genes: H9401_1334 or H9401_1335

21. BIOMASS_REACTION
   glycine + L-tyrosine zwitterion + L-aspartate(1-) + L-lysinium(1+) + L-threonine zwitterion + L-isoleucine zwitterion + L-leucine zwitterion + L-valine zwitterion + L-argininium(1+) + L-asparagine zwitterion + glutamate(1-) + L-glutamine zwitterion + L-proline + L-histidine zwitterion + L-alanine zwitterion + L-serine + L-cysteine zwitterion + L-methionine zwitterion + L-phenylalanine + L-tryptophan zwitterion + AMP + GMP(3-) + CMP + UMP(2-) + dAMP + dGMP(2-) + dCMP(2-) + dTMP + glycogen + ATP → ADP + phosphate + biomass  (biomass)

22. R07465 (MNXR17319_i)
   2-iminoacetate + C15815 + L-tyrosine zwitterion ⇌ 4-methyl-5-(2-phosphonatooxyethyl)thiazole(2-)  (intracellular)
   Genes: H9401_0701

23. R07464 (MNXR17318_i)
   4-methyl-5-(2-phosphonatooxyethyl)thiazole(2-) ⇌ C15815 + 1-deoxy-D-xylulose 5-phosphate(2-) + L-tyrosine zwitterion  (intracellular)
   Genes: H9401_0701

Genes: H9401_4536, H9401_4537, H9401_4538, H9401_2424, H9401_4202, H9401_2425, H9401_4203, H9401_4623, H9401_4624, H9401_0063, H9401_1731, H9401_4390, H9401_5398, H9401_0825, H9401_1329, H9401_1330, H9401_1748, H9401_1749, H9401_0806, H9401_1093, H9401_2890, H9401_3018, H9401_0701, H9401_4273, H9401_4274, H9401_4389, H9401_4905, H9401_4179, H9401_4180, H9401_3495, H9401_0482, H9401_2643, H9401_2645, H9401_2646, H9401_2647, H9401_3986, H9401_3987, H9401_3988, H9401_3989, H9401_4181, H9401_1192, H9401_1193, H9401_3723, H9401_3724, H9401_2228, H9401_4617, H9401_0560, H9401_3452, H9401_1333, H9401_1334, H9401_1335, H9401_1338